Glycolysis / Gluconeogenesis in Corynebacterium pseudodiphtheriticum DSM 44287
Subsystem of EMBL GEMs Corynebacterium pseudodiphtheriticum DSM 44287, a genome-scale metabolic model of Corynebacterium pseudodiphtheriticum DSM 44287. It holds 12 reactions and 17 genes.
The model file names no subsystems; reactions are grouped by the subsystem or pathway that their identifiers have in BiGG, VMH, KEGG or MetaCyc, so a group may be only a fragment of its pathway.

reaction | equation | compartment | EC | gene rule | PMID
ENO: Enolase | D-Glycerate 2-phosphate <=> H2O + Phosphoenolpyruvate | cytosol | 4.2.1.11 | eno [WP_027017690_1] | -
PYK: Pyruvate kinase | ADP + H+ + Phosphoenolpyruvate => ATP + Pyruvate | cytosol | 2.7.1.40 | WP_027018258.1 | -
FBA: Fructose-bisphosphate aldolase | D-Fructose 1,6-bisphosphate <=> Dihydroxyacetone phosphate + Glyceraldehyde 3-phosphate | cytosol | 4.1.2.13 | WP_027018223.1 | -
TPI: Triose-phosphate isomerase | Dihydroxyacetone phosphate <=> Glyceraldehyde 3-phosphate | cytosol | 5.3.1.1 | tpiA [WP_021353959_1] | -
GAPD: Glyceraldehyde-3-phosphate dehydrogenase | Glyceraldehyde 3-phosphate + NAD+ + Phosphate <=> 3-Phospho-D-glyceroyl phosphate + H+ + NADH | cytosol | 1.2.1.59 | WP_027017675.1 or WP_027017940.1 | -
GAPDi_nadp: Glyceraldehyde-3-phosphate dehydrogenase (NAD(P)+) (phosphorylating) | 3-Phospho-D-glyceroyl phosphate + H+ + NADPH => Glyceraldehyde 3-phosphate + NADP+ + Phosphate | cytosol | 1.2.1.59 | WP_027017940.1 | -
PGK: Phosphoglycerate kinase | 3-Phospho-D-glycerate + ATP <=> 3-Phospho-D-glyceroyl phosphate + ADP | cytosol | 2.7.2.3 | WP_027017941.1 | -
FBP: Fructose-bisphosphatase | D-Fructose 1,6-bisphosphate + H2O => D-Fructose 6-phosphate + Phosphate | cytosol | 3.1.3.11 | glpX [WP_021353015_1] or WP_051619303.1 | -
PGI: Glucose-6-phosphate isomerase | D-Glucose 6-phosphate <=> D-Fructose 6-phosphate | cytosol | 5.3.1.9 | WP_081820552.1 | -
HEX1: Hexokinase (D-glucose:ATP) | ATP + D-Glucose => ADP + D-Glucose 6-phosphate + H+ | cytosol | 2.7.1.2 | WP_051619385.1 or WP_081703756.1 | -
PEPCK_re: PEPCK re | GTP + Oxaloacetate => CO2 + GDP + Phosphoenolpyruvate | cytosol | 4.1.1.32 | WP_018121541.1 | -
PGM: Phosphoglycerate mutase | D-Glycerate 2-phosphate <=> 3-Phospho-D-glycerate | cytosol | 5.4.2.12 | WP_021352890.1 or WP_027017494.1 or WP_027018411.1 or WP_081820532.1 | -

Genes: eno, WP_027018223.1, glpX, WP_051619303.1, WP_027017675.1, WP_027017940.1, WP_051619385.1, WP_081703756.1, WP_018121541.1, WP_081820552.1, WP_027017941.1, WP_021352890.1, WP_027017494.1, WP_027018411.1, WP_081820532.1, WP_027018258.1, tpiA